One subsystem of eciCG875_repaired (xueliang20/MPECMM), a genome-scale metabolic model of Corynebacterium glutamicum ATCC 13032: 4 reactions.
The model file names no subsystems; reactions are grouped by the subsystem or pathway that their identifiers have in BiGG, VMH, KEGG or MetaCyc, so a group may be only a fragment of its pathway.

- 0.000141 prot_Q8NTL8 + Crotonoyl-CoA + H+ + NADH <-> Butanoyl-CoA + NAD+ in the cytosol. Acyl-CoA dehydrogenase (butanoyl-CoA) (EC 1.3.1.44, 1.3.1.9, 1.3.99.2), no gene assigned.
- 0.000141 prot_Q8NTL8 + H+ + Trans-Hex-2-enoyl-CoA + NADH <-> Hexanoyl-CoA (n-C6:0CoA) + NAD+ in the cytosol. Acyl-CoA dehydrogenase (hexanoyl-CoA) (EC 1.3.1.44), no gene assigned.
- 0.000141 prot_Q8NTL8 + NAD+ + Octanoyl-CoA (n-C8:0CoA) <-> H+ + NADH + Trans-Oct-2-enoyl-CoA in the cytosol. Acyl-CoA dehydrogenase (octanoyl-CoA) (EC 1.3.99.3), no gene assigned.
- 0.000141 prot_Q8NTL8 + NAD+ + Tetradecanoyl-CoA (n-C14:0CoA) <-> H+ + NADH + Trans-Tetradec-2-enoyl-CoA in the cytosol. Acyl-CoA dehydrogenase (tetradecanoyl-CoA) (EC 1.3.99.3), no gene assigned.

Subsystem: Fatty Acid Degradation